P. pastoris model iMT1026 v3 (27410/group-assignment-2021-group-8-malonic-acid-in-k-phaffii), a genome-scale metabolic model of Komagataella phaffii GS115: subsystems with one or two reactions

Pantothenate and COA Biosynthesis
- H+ + ATP + Pantetheine 4'-phosphate => Diphosphate + Dephospho-CoA in the mitochondria. panthetheine-phosphate adenylyltransferase (EC 2.7.7.3), no gene assigned.

Asparagine metabolism
- H2O + L-Asparagine => Ammonium + L-Aspartate in the extracellular space. L-asparaginase, extracellular (EC 3.5.1.1), encoded by PAS_chr2-2_0481.
- H2O + L-Asparagine => Ammonium + L-Aspartate in the cytosol. L-asparaginase (EC 3.5.1.1), encoded by PAS_chr3_0591 or PAS_chr2-2_0481.

Nitrogen Metabolism
- ATP + Bicarbonate + Urea <=> H+ + Phosphate + Allophanate + ADP in the cytosol. urea carboxylase (EC 6.3.4.6), encoded by PAS_chr4_0173.
- H2O + 3 H+ + Allophanate => 2 CO2 + 2 Ammonium in the cytosol. allophanate hydrolase (EC 3.5.1.54), encoded by PAS_chr4_0173.